One subsystem of AGORA2 Enterococcus faecalis SF370, a genome-scale metabolic model of Enterococcus faecalis SF370, version 2.01: 4 reactions and 4 genes.

1. Alanyl Aminopeptidase (Cys-Gly), EC 3.4.11.1, 3.4.11.2, 3.4.11.23, 3.4.13.-, 3.4.13.18
   L-cysteinylglycine + Water -> L-cysteine + Glycine  (cytosol)
   Genes: UM3_RS15065 or UM3_RS09050

2. Gamma-Glutamylcysteine Synthetase, EC 6.3.2.2
   ATP + L-cysteine + L-glutamate -> ADP + gamma-L-Glutamyl-L-cysteine + proton + hydrogenphosphate  (cytosol)
   Genes: UM3_RS18670

3. Glutathione Synthetase, EC 6.3.2.3
   ATP + gamma-L-Glutamyl-L-cysteine + Glycine -> ADP + Reduced glutathione + proton + hydrogenphosphate  (cytosol)
   Genes: UM3_RS18670

4. glutathione disulfide reductase, EC 1.8.1.7
   2 Reduced glutathione + Nicotinamide adenine dinucleotide phosphate <-> Oxidized glutathione + proton + Nicotinamide adenine dinucleotide phosphate - reduced  (cytosol)
   Genes: UM3_RS19475

Subsystem: Glutathione metabolism